Glycine, serine, alanine, and threonine metabolism in Salmonella enterica subsp enterica serovar Agona str 71 E 05
Subsystem of AGORA2 Salmonella enterica subsp enterica serovar Agona str 71 E 05, a genome-scale metabolic model of Salmonella enterica subsp enterica serovar Agona str 71 E 05, version 2.01. It holds 20 reactions and 35 genes.

1. aspartate kinase, irreversible
   L-aspartate + ATP -> 4-Phospho-L-aspartate + ADP  (cytosol)
   Genes: 1265635.3.2371.peg or 1265635.3.3829.peg or 1265635.3.4222.peg

2. aspartate-semialdehyde dehydrogenase, EC 1.2.1.11
   L-Aspartate 4-semialdehyde + NADP+ + phosphate <-> 4-Phospho-L-aspartate + H+ + NADPH  (cytosol)
   Genes: 1265635.3.1755_2.peg
   MetaNetX MNXR832

3. Choline sulfate sulfohydrolase, EC 3.1.6.6
   Choline sulfate + H2O -> Choline + H+ + sulfate  (cytosol)
   Genes: SA71_RS05330
   MetaNetX MNXR1156

4. choline dehydrogenase, EC 1.1.1.-, 1.1.1.1
   Choline + NAD+ -> betaine aldehyde + H+ + NADH  (cytosol)
   Genes: SA71_RS21175 or WP_000152567.1 or WP_000864936.1 or SA71_RS13415 or SA71_RS12440
   Rhea 33054; KEGG R08557; MetaNetX MNXR96697

5. homoserine dehydrogenase (NADH), EC 1.1.1.3
   L-homoserine + NAD+ <-> L-Aspartate 4-semialdehyde + H+ + NADH  (cytosol)
   Genes: 1265635.3.3829_1.peg or 1265635.3.4222_1.peg
   MetaNetX MNXR3044

6. homoserine dehydrogenase (NADPH), EC 1.1.1.3
   L-homoserine + NADP+ <-> L-Aspartate 4-semialdehyde + H+ + NADPH  (cytosol)
   Genes: 1265635.3.3829.peg or 1265635.3.4222.peg
   MetaNetX MNXR3045

7. homoserine kinase, EC 2.7.1.39
   ATP + L-homoserine -> ADP + H+ + O-phosphonato-L-homoserine(2-)  (cytosol)
   Genes: 1265635.3.4223_6.peg
   Rhea 13988; KEGG R01771; MetaNetX MNXR100737

8. Threonine Synthase, EC 4.2.3.1
   H2O + O-phosphonato-L-homoserine(2-) -> phosphate + L-threonine  (cytosol)
   Genes: 1265635.3.4224.peg
   KEGG R01466; MetaNetX MNXR104846

9. Threonine aldolase
   L-threonine -> Acetaldehyde + Glycine  (cytosol)
   Genes: 1265635.3.1379.peg

10. glycine-cleavage complex, EC 1.4.4.2
   Glycine + H+ + Lipoylprotein -> S-Aminomethyldihydrolipoylprotein + CO2  (cytosol)
   Genes: SA71_RS00780
   MetaNetX MNXR55549

11. glycine cleavage complex, EC 2.1.2.10
   S-Aminomethyldihydrolipoylprotein + 5,6,7,8-Tetrahydrofolate -> Dihydrolipolprotein + 5,10-Methylenetetrahydrofolate + Ammonium  (cytosol)
   Genes: (SA71_RS00775 and SA71_RS00770) or (SA71_RS14210 or WP_001028589.1)
   MetaNetX MNXR82977

12. glycine-cleavage complex, EC 1.8.1.4
   Dihydrolipolprotein + NAD+ -> H+ + Lipoylprotein + NADH  (cytosol)
   Genes: (SA71_RS00780 and SA71_RS00775) or (unknown gene and SA71_RS00775 and unknown gene) or WP_000972961.1
   MetaNetX MNXR2572

13. Glycine Hydroxymethyltransferase, Reversible, EC 2.1.2.1
   L-serine + 5,6,7,8-Tetrahydrofolate <-> Glycine + H2O + 5,10-Methylenetetrahydrofolate  (cytosol)
   Genes: 1265635.3.2994.peg
   Rhea 15484; KEGG R00945; MetaNetX MNXR100142

14. glycine C-acetyltransferase irreversible
   Acetyl-CoA + Glycine -> L-2-amino-3-oxobutanoic acid + CoA  (cytosol)
   Genes: 1265635.3.1570_4.peg

15. L-threonine dehydrogenase, EC 1.1.1.103
   NAD+ + L-threonine -> L-2-amino-3-oxobutanoic acid + H+ + NADH  (cytosol)
   Genes: 1265635.3.1571.peg
   MetaNetX MNXR69968

16. L-Threonine Deaminase, EC 4.3.1.19
   L-threonine -> 2-Oxobutanoate + Ammonium  (cytosol)
   Genes: 1265635.3.1902_2.peg or 1265635.3.3931_3.peg
   KEGG R00996; MetaNetX MNXR104714

17. O-carbamoyl-L-serine ammonia-lyase (decarboxylating; pyruvate-forming)
   H2O + H+ + O-Carbamoyl-L-serine <-> CO2 + 2 Ammonium + Pyruvate  (cytosol)
   Genes: WP_000624277.1 or WP_000626384.1 or WP_001518989.1

18. Phosphoserine Transaminase, EC 2.6.1.52
   3-phosphonatooxypyruvate(3-) + L-glutamate -> 2-Oxoglutarate + O-Phospho-L-serine  (cytosol)
   Genes: 1265635.3.3057_2.peg
   Rhea 14332; KEGG R04173; MetaNetX MNXR103225

19. Phosphoserine Phosphatase (L-Serine), EC 3.1.3.3
   H2O + O-Phospho-L-serine -> phosphate + L-serine  (cytosol)
   Genes: 1265635.3.3645_4.peg or 1265635.3.4198_4.peg or 1265635.3.4199_4.peg
   Rhea 21211; KEGG R00582; MetaNetX MNXR103260

20. d_Serine deaminase, EC 4.3.1.18
   D-serine -> Ammonium + Pyruvate  (cytosol)
   Genes: SA71_RS07160 or WP_000427987.1
   MetaNetX MNXR84189

Genes: 1265635.3.1755_2.peg, 1265635.3.2371.peg, 1265635.3.3829.peg, 1265635.3.4222.peg, SA71_RS21175, WP_000152567.1, WP_000864936.1, SA71_RS13415, SA71_RS12440, SA71_RS05330, SA71_RS00780, SA71_RS00775, SA71_RS00770, SA71_RS14210, WP_001028589.1, WP_000972961.1, 1265635.3.2994.peg, 1265635.3.1570_4.peg, 1265635.3.3829_1.peg, 1265635.3.4222_1.peg, 1265635.3.4223_6.peg, WP_000624277.1, WP_000626384.1, WP_001518989.1, 1265635.3.3057_2.peg, 1265635.3.3645_4.peg, 1265635.3.4198_4.peg, 1265635.3.4199_4.peg, SA71_RS07160, WP_000427987.1, 1265635.3.1379.peg, 1265635.3.1571.peg, 1265635.3.1902_2.peg, 1265635.3.3931_3.peg, 1265635.3.4224.peg